KBase model GCF_000953195.1: Phenylalanine, tyrosine and tryptophan biosynthesis
Organism: Acholeplasma oculi
18 reactions and 10 genes.
The model file names no subsystems; reactions are grouped by the subsystem or pathway that their identifiers have in BiGG, VMH, KEGG or MetaCyc, so a group may be only a fragment of its pathway.

1. ATP:shikimate 3-phosphotransferase (rxn01739_c0), EC 2.7.1.71
   ATP + Shikimate ⇌ ADP + H+ + 3-phosphoshikimate  (cytosol)
   Genes: VV22_RS04955

2. Phosphoenolpyruvate:3-phosphoshikimate 5-O-(1-carboxyvinyl)-transferase (rxn02476_c0), EC 2.5.1.19
   Phosphoenolpyruvate + 3-phosphoshikimate ⇌ Phosphate + 5-O--1-Carboxyvinyl-3-phosphoshikimate  (cytosol)
   Genes: VV22_RS06205

3. 5-O-(1-Carboxyvinyl)-3-phosphoshikimate phosphate-lyase (chorismate-forming) (rxn01255_c0), EC 4.2.3.5
   5-O--1-Carboxyvinyl-3-phosphoshikimate → Phosphate + Chorismate  (cytosol)
   Genes: VV22_RS06190

4. chorismate pyruvate-lyase (amino-accepting; anthranilate-forming) (rxn00726_c0), EC 4.1.3.27
   NH3 + Chorismate → H2O + Pyruvate + H+ + Anthranilate  (cytosol)

5. N-(5-Phospho-D-ribosyl)anthranilate:pyrophosphate phosphoribosyl-transferase (rxn00791_c0), EC 2.4.2.18
   Anthranilate + PRPP → PPi + H+ + N-5-phosphoribosyl-anthranilate  (cytosol)

6. N-(5-Phospho-beta-D-ribosyl)anthranilate ketol-isomerase (rxn02508_c0), EC 5.3.1.24
   N-5-phosphoribosyl-anthranilate → 1-(2-carboxyphenylamino)-1-deoxyribulose 5-phosphate  (cytosol)

7. 1-(2-Carboxyphenylamino)-1-deoxy-D-ribulose-5-phosphate carboxy-lyase(cyclizing) (rxn02507_c0), EC 4.1.1.48
   H+ + 1-(2-carboxyphenylamino)-1-deoxyribulose 5-phosphate → H2O + CO2 + Indoleglycerol phosphate  (cytosol)

8. (1S,2R)-1-C-(indol-3-yl)glycerol 3-phosphate D-glyceraldehyde-3-phosphate-lyase (rxn01682_c0), EC 4.1.2.8, 4.2.1.20
   Indoleglycerol phosphate ⇌ Glyceraldehyde3-phosphate + indol  (cytosol)
   Genes: VV22_RS00355

9. L-serine hydro-lyase (adding indole; L-tryptophan-forming) (rxn00474_c0), EC 4.2.1.122, 4.2.1.20
   L-Serine + indol → H2O + L-Tryptophan  (cytosol)
   Genes: VV22_RS00355

10. Chorismate pyruvatemutase (rxn01256_c0), EC 5.4.99.5
   Chorismate → Prephenate  (cytosol)

11. Prephenate:NAD+ oxidoreductase(decarboxylating) (rxn01268_c0), EC 1.3.1.12
   NAD + Prephenate → NADH + CO2 + p-hydroxyphenylpyruvate  (cytosol)
   Genes: VV22_RS06215

12. Prephenate:NADP+ oxidoreductase(decarboxylating) (rxn01269_c0), EC 1.3.1.13
   NADP + Prephenate → NADPH + CO2 + p-hydroxyphenylpyruvate  (cytosol)
   Genes: VV22_RS06215

13. L-arogenate:2-oxoglutarate aminotransferase (rxn01270_c0), EC 2.6.1.57, 2.6.1.78
   Oxaloacetate + Pretyrosine ⇌ L-Aspartate + Prephenate  (cytosol)
   Genes: VV22_RS07160

14. prephenate hydro-lyase (decarboxylating; phenylpyruvate-forming) (rxn01000_c0), EC 4.2.1.51, 4.2.1.91
   H+ + Prephenate → H2O + CO2 + Phenylpyruvate  (cytosol)

15. Shikimate:NADP+ 3-oxidoreductase (rxn01740_c0), EC 1.1.1.25, 1.1.1.282
   NADP + Shikimate ⇌ NADPH + H+ + 3-Dehydroshikimate  (cytosol)
   Genes: VV22_RS06195

16. Phosphoenolpyruvate:D-erythrose-4-phosphate C-(1-carboxyvinyl)transferase (phosphate hydrolysing, 2-carboxy-2-oxoethyl-forming) (rxn01332_c0), EC 2.5.1.54, 4.1.2.15
   H2O + Phosphoenolpyruvate + D-Erythrose4-phosphate → Phosphate + DAHP  (cytosol)
   Genes: VV22_RS06220

17. 2-Dehydro-3-deoxy-D-arabino-heptonate 7-phosphate phosphate-lyase (cyclyzing) (rxn02212_c0), EC 4.2.3.4
   DAHP → Phosphate + 5-Dehydroquinate  (cytosol)
   Genes: VV22_RS06210

18. 3-Dehydroquinate hydro-lyase (rxn02213_c0), EC 4.2.1.10
   5-Dehydroquinate → H2O + 3-Dehydroshikimate  (cytosol)
   Genes: VV22_RS04950

Genes: VV22_RS00355, VV22_RS04955, VV22_RS06215, VV22_RS06210, VV22_RS06195, VV22_RS06190, VV22_RS07160, VV22_RS06205, VV22_RS04950, VV22_RS06220